Cardiolipin Biosynthesis CL(20:4(5Z,8Z,11Z,14Z)/16:1(9Z)/20:3(11Z,14Z,17Z)/22:5(4Z,7Z,10Z,13Z,16Z)) (SMP0236504)

Organism: Homo sapiens
Category: Metabolite Pathway / Metabolic

Description
Cardiolipin (CL) is an important component of the inner mitochondrial membrane where it constitutes about 20% of the total lipid composition. It is essential for the optimal function of numerous enzymes that are involved in mitochondrial energy metabolism (Wikipedia). Cardiolipin biosynthesis occurs mainly in the mitochondria, but there also exists an alternative synthesis route for CDP-diacylglycerol that takes place in the endoplasmic reticulum. This second route may supplement this pathway. All membrane-localized enzymes are coloured dark green in the image. First, dihydroxyacetone phosphate (or glycerone phosphate) from glycolysis is used by the cytosolic enzyme glycerol-3-phosphate dehydrogenase [NAD(+)] to synthesize sn-glycerol 3-phosphate. Second, the mitochondrial outer membrane enzyme glycerol-3-phosphate acyltransferase esterifies an acyl-group to the sn-1 position of sn-glycerol 3-phosphate to form 1-acyl-sn-glycerol 3-phosphate (lysophosphatidic acid or LPA). Third, the enzyme 1-acyl-sn-glycerol-3-phosphate acyltransferase converts LPA into phosphatidic acid (PA or 1,2-diacyl-sn-glycerol 3-phosphate) by esterifying an acyl-group to the sn-2 position of the glycerol backbone. PA is then transferred to the inner mitochondrial membrane to continue cardiolipin synthesis. Fourth, magnesium-dependent phosphatidate cytidylyltransferase catalyzes the conversion of PA into CDP-diacylglycerol. Fifth, CDP-diacylglycerol--glycerol-3-phosphate 3-phosphatidyltransferase synthesizes phosphatidylglycerophosphate (PGP). Sixth, phosphatidylglycerophosphatase and protein-tyrosine phosphatase dephosphorylates PGP to form phosphatidylglycerol (PG). Last, cardiolipin synthase catalyzes the synthesis of cardiolipin by transferring a phosphatidyl group from a second CDP-diacylglycerol to PG. It requires a divalent metal cation cofactor.

Reactions among these elements
1. Dihydroxyacetone phosphate + NADH => Glycerol 3-phosphate + NAD; enzyme: Glycerol-3-phosphate dehydrogenase [NAD(+)], cytoplasmic (GPD1)
2. Arachidonyl-CoA + Glycerol 3-phosphate => Coenzyme A + LysoPA(20:4(5Z,8Z,11Z,14Z)/0:0); enzyme: Glycerol-3-phosphate acyltransferase (GPAM)
3. LysoPA(20:4(5Z,8Z,11Z,14Z)/0:0) + Palmitoleyl-CoA => PA(20:4(5Z,8Z,11Z,14Z)/16:1(9Z)) + Coenzyme A; enzyme: 1-Acyl-sn-glycerol-3-phosphate acyltransferase epsilon (AGPAT5)
4. Cytidine triphosphate + PA(20:4(5Z,8Z,11Z,14Z)/16:1(9Z)) => Pyrophosphate + CDP-DG(20:4(5Z,8Z,11Z,14Z)/16:1(9Z)); enzyme: Phosphatidate cytidylyltransferase 2 (CDS2)
5. CDP-DG(20:4(5Z,8Z,11Z,14Z)/16:1(9Z)) + Glycerol 3-phosphate => PGP(20:4(5Z,8Z,11Z,14Z)/16:1(9Z)) + Cytidine monophosphate; enzyme: CDP-diacylglycerol--glycerol-3-phosphate 3-phosphatidyltransferase, mitochondrial (PGS1)

Proteins
Glycerol-3-phosphate dehydrogenase [NAD(+)], cytoplasmic (GPD1, P21695); 1-Acyl-sn-glycerol-3-phosphate acyltransferase epsilon (AGPAT5, Q9NUQ2); Phosphatidate cytidylyltransferase 2 (CDS2, O95674); CDP-diacylglycerol--glycerol-3-phosphate 3-phosphatidyltransferase, mitochondrial (PGS1, Q32NB8); Phosphatidylglycerophosphatase and protein-tyrosine phosphatase 1 (PTPMT1, Q8WUK0); Cardiolipin synthase (CRLS1, Q9UJA2); Glycerol-3-phosphate acyltransferase

Genes in the diagram
GPAM

Metabolites
Arachidonyl-CoA; CDP-DG(20:4(5Z,8Z,11Z,14Z)/16:1(9Z)); Coenzyme A; Cytidine monophosphate; Cytidine triphosphate; Dihydroxyacetone phosphate; Glycerol 3-phosphate; Hydrogen Ion; LysoPA(20:4(5Z,8Z,11Z,14Z)/0:0); NAD; NADH; PA(20:4(5Z,8Z,11Z,14Z)/16:1(9Z)); Palmitoleyl-CoA; PG(16:0/16:0); PGP(20:4(5Z,8Z,11Z,14Z)/16:1(9Z)); Phosphate; Pyrophosphate; Water

References
PMID 16678169, PMID 21173190, PMID 22409430, PMID 18238778, PMID 16460752, PMID 24549054, PMID 7772607, PMID 14702039, PMID 17974005